Base excision repair - Nonlabens sp. MIC269
KEGG pathway nom03410
Organism: Nonlabens sp. MIC269 (Prokaryotes > Bacteria > Bacteroidota > Nonlabens)
Projected from a reference pathway through KEGG orthologs, so not all of it need apply to this organism.
Class: Genetic Information Processing > Replication and repair

## Genes
- AAT17_12760: endonuclease III [K10773; EC 3.2.2.-, 4.2.99.18]
- AAT17_00660: uracil-DNA glycosylase [K03648; EC 3.2.2.27]
- AAT17_07990: adenine glycosylase [K03575; EC 3.2.2.31]
- AAT17_02045: 3-methyladenine DNA glycosylase [K03652; EC 3.2.2.21]
- AAT17_08720: DNA-3-methyladenine glycosylase [K01246; EC 3.2.2.20]
- AAT17_08070: exodeoxyribonuclease III [K01142; EC 3.1.11.2]
- AAT17_06365: DNA polymerase I [K02335; EC 2.7.7.7]
- AAT17_08630: recombinase RecJ [K07462; EC 3.1.-.-]
- AAT17_11745: DNA ligase [K01972; EC 6.5.1.2]
